Pentose Phosphate Pathway in an organism or community that the file does not name
Subsystem of iJL208 with inactive CHTNDAe (jclachance/iJL208), a genome-scale metabolic model of an organism or community that the file does not name. It holds 5 reactions and 5 genes.

- 6-phospho-D-glucono-1,5-lactone + H2O => 6-Phospho-D-gluconate + H+ in the cytosol. 6-phosphogluconolactonase (EC 3.1.1.31), encoded by Mfl031. Closed in the default model.
- alpha-D-Ribose 5-phosphate <=> D-Ribulose 5-phosphate in the cytosol. ribose-5-phosphate isomerase (EC 5.3.1.6), encoded by Mfl105.
- D-Ribulose 5-phosphate <=> D-Xylulose 5-phosphate in the cytosol. ribulose 5-phosphate 3-epimerase (EC 5.1.3.1), encoded by Mfl223 or Mfl640.
- alpha-D-Ribose 5-phosphate + D-Xylulose 5-phosphate => Glyceraldehyde 3-phosphate + Sedoheptulose 7-phosphate in the cytosol. transketolase (EC 2.2.1.1), encoded by Mfl349. Closed in the default model.
- D-Erythrose 4-phosphate + D-Xylulose 5-phosphate => D-Fructose 6-phosphate + Glyceraldehyde 3-phosphate in the cytosol. transketolase (EC 2.2.1.1), encoded by Mfl349. Closed in the default model.